One subsystem of C_saccharolyticum (cdanielmachado/carveme_paper), a genome-scale metabolic model of an organism or community that the file does not name: 23 reactions and 23 genes.
The model file names no subsystems; reactions are grouped by the subsystem or pathway that their identifiers have in BiGG, VMH, KEGG or MetaCyc, so a group may be only a fragment of its pathway.

- L-Aspartate + GTP + IMP -> N6-(1,2-Dicarboxyethyl)-AMP + GDP + 2 H+ + Phosphate in the cytosol. Adenylosuccinate synthase (EC 6.3.4.4), encoded by ADL04178_1.
- N6-(1,2-Dicarboxyethyl)-AMP <-> AMP + Fumarate in the cytosol. Adenylsuccinate lyase (EC 4.3.2.2), encoded by ADL04176_1 or ADL04391_1.
- (S)-2-[5-Amino-1-(5-phospho-D-ribosyl)imidazole-4-carboxamido]succinate <-> 5-Amino-1-(5-Phospho-D-ribosyl)imidazole-4-carboxamide + Fumarate in the cytosol. Adenylosuccinate lyase (EC 4.3.2.2), encoded by ADL04176_1 or ADL04391_1.
- 10-Formyltetrahydrofolate + 5-Amino-1-(5-Phospho-D-ribosyl)imidazole-4-carboxamide <-> 5-Formamido-1-(5-phospho-D-ribosyl)imidazole-4-carboxamide + 5,6,7,8-Tetrahydrofolate in the cytosol. Phosphoribosylaminoimidazolecarboxamide formyltransferase (EC 2.1.2.3), encoded by ADL04758_1.
- H2O + IMP <-> 5-Formamido-1-(5-phospho-D-ribosyl)imidazole-4-carboxamide in the cytosol. IMP cyclohydrolase (EC 3.5.4.10), encoded by ADL04758_1.
- 10-Formyltetrahydrofolate + N1-(5-Phospho-D-ribosyl)glycinamide <-> N2-Formyl-N1-(5-phospho-D-ribosyl)glycinamide + H+ + 5,6,7,8-Tetrahydrofolate in the cytosol. Phosphoribosylglycinamide formyltransferase (EC 2.1.2.2), encoded by ADL04206_1.
- ATP + N2-Formyl-N1-(5-phospho-D-ribosyl)glycinamide + L-Glutamine + H2O -> ADP + 2-(Formamido)-N1-(5-phospho-D-ribosyl)acetamidine + L-Glutamate + H+ + Phosphate in the cytosol. Phosphoribosylformylglycinamidine synthase (EC 6.3.5.3), encoded by ADL03951_1.
- ATP + 2-(Formamido)-N1-(5-phospho-D-ribosyl)acetamidine -> ADP + 5-amino-1-(5-phospho-D-ribosyl)imidazole + 2 H+ + Phosphate in the cytosol. Phosphoribosylaminoimidazole synthase (EC 6.3.3.1), encoded by ADL04205_1.
- 5-amino-1-(5-phospho-D-ribosyl)imidazole + ATP + Bicarbonate -> 5-phosphoribosyl-5-carboxyaminoimidazole + ADP + H+ + Phosphate in the cytosol. Phosphoribosylaminoimidazole carboxylase (EC 6.3.4.18), encoded by ADL05588_1.
- 5-amino-1-(5-phospho-D-ribosyl)imidazole-4-carboxylate <-> 5-phosphoribosyl-5-carboxyaminoimidazole in the cytosol. Phosphoribosylaminoimidazole carboxylase (mutase rxn) (EC 5.4.99.18), encoded by ADL05588_1.
- (S)-Dihydroorotate + Fumarate -> Orotate + Succinate in the cytosol. Fumarate dependent DHORD (EC 1.3.98.1), no gene assigned.
- Orotidine 5'-phosphate + Diphosphate <-> Orotate + 5-Phospho-alpha-D-ribose 1-diphosphate in the cytosol. Orotate phosphoribosyltransferase (EC 2.4.2.10), encoded by ADL04198_1.
- L-Glutamine + H2O + 5-Phospho-alpha-D-ribose 1-diphosphate -> L-Glutamate + Diphosphate + 5-Phospho-beta-D-ribosylamine in the cytosol. Glutamine phosphoribosyldiphosphate amidotransferase (EC 2.4.2.14), encoded by ADL04175_1.
- ATP + Glycine + 5-Phospho-beta-D-ribosylamine <-> ADP + N1-(5-Phospho-D-ribosyl)glycinamide + H+ + Phosphate in the cytosol. Phosphoribosylglycinamide synthase (EC 6.3.4.13), encoded by ADL04207_1.
- L-Aspartate + Carbamoyl phosphate -> N-Carbamoyl-L-aspartate + H+ + Phosphate in the cytosol. Aspartate carbamoyltransferase (EC 2.1.3.2), encoded by ADL04763_1 and ADL04764_1.
- (S)-Dihydroorotate + H2O <-> N-Carbamoyl-L-aspartate + H+ in the cytosol. Dihydroorotase (EC 3.5.2.3), encoded by ADL05494_1 or ADL06642_1.
- ATP + L-Glutamine + H2O + UTP -> ADP + CTP + L-Glutamate + 2 H+ + Phosphate in the cytosol. CTP synthase (glutamine) (EC 6.3.4.2), encoded by ADL05505_1.
- (S)-Dihydroorotate + O2 -> Hydrogen peroxide + Orotate in the cytosol. Dihydoorotic acid dehydrogenase  irreversible (EC 1.3.99.11), encoded by ADL04196_1 and ADL04197_1.
- H2O + IMP + Nicotinamide adenine dinucleotide -> H+ + Nicotinamide adenine dinucleotide - reduced + Xanthosine 5'-phosphate in the cytosol. IMP dehydrogenase (EC 1.1.1.205), encoded by ADL03626_1.
- ATP + L-Glutamine + H2O + Xanthosine 5'-phosphate -> AMP + L-Glutamate + GMP + 2 H+ + Diphosphate in the cytosol. GMP synthase (EC 6.3.5.2), encoded by ADL05487_1.
- DATP + GMP <-> DADP + GDP in the cytosol. Guanylate kinase  GMPdATP (EC 2.7.4.8), encoded by ADL04526_1.
- H+ + Orotidine 5'-phosphate -> CO2 + UMP in the cytosol. Orotidine-5'-phosphate decarboxylase (EC 4.1.1.23), encoded by ADL04195_1.
- 5-amino-1-(5-phospho-D-ribosyl)imidazole-4-carboxylate + L-Aspartate + ATP -> (S)-2-[5-Amino-1-(5-phospho-D-ribosyl)imidazole-4-carboxamido]succinate + ADP + H+ + Phosphate in the cytosol. Phosphoribosylaminoimidazolesuccinocarboxamide synthase (EC 6.3.2.6), encoded by ADL04174_1.

Genes: ADL04176_1, ADL04391_1, ADL04178_1, ADL04758_1, ADL05588_1, ADL04763_1, ADL04764_1, ADL05505_1, ADL04196_1, ADL04197_1, ADL05494_1, ADL06642_1, ADL04206_1, ADL04526_1, ADL04175_1, ADL05487_1, ADL03626_1, ADL04195_1, ADL04198_1, ADL04207_1, ADL04205_1, ADL04174_1, ADL03951_1

Subsystem: Purine and Pyrimidine Biosynthesis